Reactions with no subsystem in an organism or community that the file does not name (part 10 of 453)
Subsystem of ATLASmodel_new (apachecolab/GEM-Generation-Pipeline), a genome-scale metabolic model of an organism or community that the file does not name. It holds 133845 reactions.

2164. R750
   NADPH + H+ + 2,6-Dimethyl-5-methylene-3-oxo-heptanoyl-CoA <=> NADP+|NADP|Nicotinamideadenine dinucleotide phosphate|beta-Nicotinamideadenine dinucleotide phosphate|TPN|Triphosphopyridinenucleotide| + 3-Hydroxy-2,6-dimethyl-5-methylene-heptanoyl-CoA

2165. R755
   NADPH + H+ + 6-Acetophenazine-1-carboxylic acid <=> NADP+|NADP|Nicotinamideadenine dinucleotide phosphate|beta-Nicotinamideadenine dinucleotide phosphate|TPN|Triphosphopyridinenucleotide| + Saphenic acid

2166. R756
   NADPH + H+ + 5-Amino-5-deoxy-3-dehydroshikimate <=> NADP+|NADP|Nicotinamideadenine dinucleotide phosphate|beta-Nicotinamideadenine dinucleotide phosphate|TPN|Triphosphopyridinenucleotide| + 5-Deoxy-5-aminoshikimic acid

2167. R758
   NADP+|NADP|Nicotinamideadenine dinucleotide phosphate|beta-Nicotinamideadenine dinucleotide phosphate|TPN|Triphosphopyridinenucleotide| + Norgalanthamine <=> NADPH + H+ + N-Demethylnarwedine

2168. R698
   NAD+|NAD|Nicotinamideadenine dinucleotide|DPN|Diphosphopyridinenucleotide|Nadide| + Norgalanthamine <=> NADH|DPNH|Reducednicotinamide adenine dinucleotide| + H+ + N-Demethylnarwedine

2169. R9059
   H2O + Oxygen + Narwedine <=> Hydrogen peroxide|H2O2|Oxydol| + Formaldehyde + N-Demethylnarwedine

2170. R11722
   NADH|DPNH|Reducednicotinamide adenine dinucleotide| + Oxygen + H+ + Narwedine <=> H2O + NAD+|NAD|Nicotinamideadenine dinucleotide|DPN|Diphosphopyridinenucleotide|Nadide| + Formaldehyde + N-Demethylnarwedine

2171. R23153
   S-Adenosyl-L-methionine|S-Adenosylmethionine|AdoMet|SAM| + N-Demethylnarwedine <=> S-Adenosyl-L-homocysteine|S-Adenosylhomocysteine| + H+ + Narwedine

2172. R22562
   S-Adenosyl-L-methionine|S-Adenosylmethionine|AdoMet|SAM| + Delcosine <=> S-Adenosyl-L-homocysteine|S-Adenosylhomocysteine| + H+ + Browniine

2173. R22563
   S-Adenosyl-L-methionine|S-Adenosylmethionine|AdoMet|SAM| + Delcosine <=> S-Adenosyl-L-homocysteine|S-Adenosylhomocysteine| + H+ + Delsoline

2174. R22564
   S-Adenosyl-L-methionine|S-Adenosylmethionine|AdoMet|SAM| + Prednisolone acetate <=> S-Adenosyl-L-homocysteine|S-Adenosylhomocysteine| + H+ + Methylprednisolone acetate

2175. R22565
   S-Adenosyl-L-methionine|S-Adenosylmethionine|AdoMet|SAM| + Fludrocortisone acetate <=> S-Adenosyl-L-homocysteine|S-Adenosylhomocysteine| + H+ + 9-Fluoro-11beta,17,21-trihydroxy-2alpha-methylpregn-4-ene-3,20-dione 21-acetate

2176. R11416
   NADH|DPNH|Reducednicotinamide adenine dinucleotide| + Oxygen + H+ + 9-Fluoro-11beta,17,21-trihydroxy-2alpha-methylpregn-4-ene-3,20-dione 21-acetate <=> H2O + NAD+|NAD|Nicotinamideadenine dinucleotide|DPN|Diphosphopyridinenucleotide|Nadide| + Formaldehyde + Fludrocortisone acetate

2177. R79
   NADH|DPNH|Reducednicotinamide adenine dinucleotide| + H+ + 3-Hydroxy-1-methylestra-1,3,5(10),6-tetraen-17-one <=> NAD+|NAD|Nicotinamideadenine dinucleotide|DPN|Diphosphopyridinenucleotide|Nadide| + 1-Methylestra-1,3,5(10),6-tetraene-3,17beta-diol

2178. R848
   NADPH + H+ + 3-Hydroxy-1-methylestra-1,3,5(10),6-tetraen-17-one <=> NADP+|NADP|Nicotinamideadenine dinucleotide phosphate|beta-Nicotinamideadenine dinucleotide phosphate|TPN|Triphosphopyridinenucleotide| + 1-Methylestra-1,3,5(10),6-tetraene-3,17beta-diol

2179. R5970
   NADH|DPNH|Reducednicotinamide adenine dinucleotide| + H+ + 1-Methylestra-1,3,5(10),6-tetraene-3,17beta-diol <=> NAD+|NAD|Nicotinamideadenine dinucleotide|DPN|Diphosphopyridinenucleotide|Nadide| + 1-Methylestra-1,3,5(10)-triene-3,17beta-diol

2180. R88
   NADH|DPNH|Reducednicotinamide adenine dinucleotide| + H+ + 3-Hydroxy-1-methylestra-1,3,5(10)-trien-17-one <=> NAD+|NAD|Nicotinamideadenine dinucleotide|DPN|Diphosphopyridinenucleotide|Nadide| + 1-Methylestra-1,3,5(10)-triene-3,17beta-diol

2181. R857
   NADPH + H+ + 3-Hydroxy-1-methylestra-1,3,5(10)-trien-17-one <=> NADP+|NADP|Nicotinamideadenine dinucleotide phosphate|beta-Nicotinamideadenine dinucleotide phosphate|TPN|Triphosphopyridinenucleotide| + 1-Methylestra-1,3,5(10)-triene-3,17beta-diol

2182. R6458
   NADPH + H+ + 1-Methylestra-1,3,5(10),6-tetraene-3,17beta-diol <=> NADP+|NADP|Nicotinamideadenine dinucleotide phosphate|beta-Nicotinamideadenine dinucleotide phosphate|TPN|Triphosphopyridinenucleotide| + 1-Methylestra-1,3,5(10)-triene-3,17beta-diol

2183. R9432
   Oxygen + 1-Methylestra-1,3,5(10)-triene-3,17beta-diol <=> Hydrogen peroxide|H2O2|Oxydol| + 1-Methylestra-1,3,5(10),6-tetraene-3,17beta-diol

2184. R22974
   S-Adenosyl-L-methionine|S-Adenosylmethionine|AdoMet|SAM| + Estra-1,3,5(10),6-tetraen-3,17beta-diol <=> S-Adenosyl-L-homocysteine|S-Adenosylhomocysteine| + H+ + 1-Methylestra-1,3,5(10),6-tetraene-3,17beta-diol

2185. R25248
   S-Adenosyl-L-methionine|S-Adenosylmethionine|AdoMet|SAM| + Estra-1,3,5(10),6-tetraen-3,17beta-diol <=> S-Adenosyl-L-homocysteine|S-Adenosylhomocysteine| + 1-Methylestra-1,3,5(10),6-tetraene-3,17beta-diol

2186. R26796
   5,10-Methylenetetrahydrofolate + Estra-1,3,5(10),6-tetraen-3,17beta-diol <=> Dihydrofolate + 1-Methylestra-1,3,5(10),6-tetraene-3,17beta-diol

2187. R26985
   5,10-Methylenetetrahydromethanopterin + Estra-1,3,5(10),6-tetraen-3,17beta-diol <=> 7,8-Dihydromethanopterin + 1-Methylestra-1,3,5(10),6-tetraene-3,17beta-diol

2188. R26756
   L-Tyrosine + 5,10-Methylenetetrahydromethanopterin <=> 7,8-Dihydromethanopterin + 3-Methyl-L-tyrosine

2189. R13988
   NADPH + Oxygen + H+ + 3-Methyl-L-tyrosine <=> H2O + NADP+|NADP|Nicotinamideadenine dinucleotide phosphate|beta-Nicotinamideadenine dinucleotide phosphate|TPN|Triphosphopyridinenucleotide| + 3-Hydroxy-5-methyl-L-tyrosine

2190. R16220
   NADH|DPNH|Reducednicotinamide adenine dinucleotide| + Oxygen + H+ + 3-Methyl-L-tyrosine <=> H2O + NAD+|NAD|Nicotinamideadenine dinucleotide|DPN|Diphosphopyridinenucleotide|Nadide| + 3-Hydroxy-5-methyl-L-tyrosine

2191. R20932
   Oxygen + Tetrahydrobiopterin + 3-Methyl-L-tyrosine <=> 4a-Hydroxytetrahydrobiopterin + 3-Hydroxy-5-methyl-L-tyrosine

2192. R20655
   Oxygen + Tetrahydrobiopterin + Cephalexin <=> Cefadroxil + 4a-Hydroxytetrahydrobiopterin

2193. R20656
   Oxygen + Tetrahydrobiopterin + Lidocaine <=> 4a-Hydroxytetrahydrobiopterin + 3-Hydroxylidocaine

2194. R20657
   Oxygen + Tetrahydrobiopterin + Cinchonine <=> Cupreine + 4a-Hydroxytetrahydrobiopterin

2195. R20658
   Oxygen + Tetrahydrobiopterin + 4-Chlorobiphenyl <=> 4-Chloro-4'-biphenylol + 4a-Hydroxytetrahydrobiopterin

2196. R12906
   NADPH + Oxygen + H+ + 4-Chlorobiphenyl <=> H2O + NADP+|NADP|Nicotinamideadenine dinucleotide phosphate|beta-Nicotinamideadenine dinucleotide phosphate|TPN|Triphosphopyridinenucleotide| + 4-Chloro-4'-biphenylol

2197. R14986
   NADH|DPNH|Reducednicotinamide adenine dinucleotide| + Oxygen + H+ + 4-Chlorobiphenyl <=> H2O + NAD+|NAD|Nicotinamideadenine dinucleotide|DPN|Diphosphopyridinenucleotide|Nadide| + 4-Chloro-4'-biphenylol

2198. R18368
   2 NADPH + Oxygen + H+ + 4-Chloro-4'-biphenylol <=> H2O + 2 NADP+|NADP|Nicotinamideadenine dinucleotide phosphate|beta-Nicotinamideadenine dinucleotide phosphate|TPN|Triphosphopyridinenucleotide| + Cl- + 4,4'-Dihydroxybiphenyl

2199. R13562
   NADPH + Oxygen + H+ + 4-Hydroxybiphenyl <=> H2O + NADP+|NADP|Nicotinamideadenine dinucleotide phosphate|beta-Nicotinamideadenine dinucleotide phosphate|TPN|Triphosphopyridinenucleotide| + 4,4'-Dihydroxybiphenyl

2200. R15734
   NADH|DPNH|Reducednicotinamide adenine dinucleotide| + Oxygen + H+ + 4-Hydroxybiphenyl <=> H2O + NAD+|NAD|Nicotinamideadenine dinucleotide|DPN|Diphosphopyridinenucleotide|Nadide| + 4,4'-Dihydroxybiphenyl

2201. R20808
   Oxygen + Tetrahydrobiopterin + 4-Hydroxybiphenyl <=> 4,4'-Dihydroxybiphenyl + 4a-Hydroxytetrahydrobiopterin

2202. R22280
   2 H+ + 2-Chloro-4,4'-biphenyldiol <=> Cl- + 4,4'-Dihydroxybiphenyl

2203. R131247
   H2O + 4-Chloro-4'-biphenylol <=> Cl- + 4,4'-Dihydroxybiphenyl

2204. R10900
   Hydrogen peroxide|H2O2|Oxydol| + Cl- + Alkane <=> 2 H2O + RCl

2205. R12618
   NADH|DPNH|Reducednicotinamide adenine dinucleotide| + Oxygen + H+ + 1,2,4-Trichlorobenzene <=> NAD+|NAD|Nicotinamideadenine dinucleotide|DPN|Diphosphopyridinenucleotide|Nadide| + Cl- + 3,6-Dichlorocatechol

2206. R80
   NADH|DPNH|Reducednicotinamide adenine dinucleotide| + H+ + 3-Hydroxyestra-1,3,5(10)-trien-16-one <=> NAD+|NAD|Nicotinamideadenine dinucleotide|DPN|Diphosphopyridinenucleotide|Nadide| + Estra-1,3,5(10)-triene-3,16beta-diol

2207. R849
   NADPH + H+ + 3-Hydroxyestra-1,3,5(10)-trien-16-one <=> NADP+|NADP|Nicotinamideadenine dinucleotide phosphate|beta-Nicotinamideadenine dinucleotide phosphate|TPN|Triphosphopyridinenucleotide| + Estra-1,3,5(10)-triene-3,16beta-diol

2208. R13606
   NADPH + Oxygen + H+ + Estra-1,3,5(10)-triene-3,16beta-diol <=> H2O + NADP+|NADP|Nicotinamideadenine dinucleotide phosphate|beta-Nicotinamideadenine dinucleotide phosphate|TPN|Triphosphopyridinenucleotide| + Estriol

2209. R1270
   NADPH + H+ + 16-Ketoestradiol <=> NADP+|NADP|Nicotinamideadenine dinucleotide phosphate|beta-Nicotinamideadenine dinucleotide phosphate|TPN|Triphosphopyridinenucleotide| + Estriol

2210. R15831
   NADH|DPNH|Reducednicotinamide adenine dinucleotide| + Oxygen + H+ + Estra-1,3,5(10)-triene-3,16beta-diol <=> H2O + NAD+|NAD|Nicotinamideadenine dinucleotide|DPN|Diphosphopyridinenucleotide|Nadide| + Estriol

2211. R83
   NADH|DPNH|Reducednicotinamide adenine dinucleotide| + H+ + Androsta-4,9(11)-diene-3,17-dione <=> NAD+|NAD|Nicotinamideadenine dinucleotide|DPN|Diphosphopyridinenucleotide|Nadide| + 17beta-Hydroxyandrosta-4,9(11)-dien-3-one

2212. R852
   NADPH + H+ + Androsta-4,9(11)-diene-3,17-dione <=> NADP+|NADP|Nicotinamideadenine dinucleotide phosphate|beta-Nicotinamideadenine dinucleotide phosphate|TPN|Triphosphopyridinenucleotide| + 17beta-Hydroxyandrosta-4,9(11)-dien-3-one

2213. R9610
   Oxygen + Testosterone <=> Hydrogen peroxide|H2O2|Oxydol| + 17beta-Hydroxyandrosta-4,9(11)-dien-3-one

2214. R11359
   NADH|DPNH|Reducednicotinamide adenine dinucleotide| + Oxygen + H+ + 17beta-Hydroxy-17-methylandrosta-4,9(11)-dien-3-one <=> H2O + NAD+|NAD|Nicotinamideadenine dinucleotide|DPN|Diphosphopyridinenucleotide|Nadide| + Formaldehyde + 17beta-Hydroxyandrosta-4,9(11)-dien-3-one

2215. R23040
   S-Adenosyl-L-methionine|S-Adenosylmethionine|AdoMet|SAM| + 17beta-Hydroxyandrosta-4,9(11)-dien-3-one <=> S-Adenosyl-L-homocysteine|S-Adenosylhomocysteine| + H+ + 17beta-Hydroxy-17-methylandrosta-4,9(11)-dien-3-one

2216. R5991
   NADH|DPNH|Reducednicotinamide adenine dinucleotide| + H+ + 17beta-Hydroxy-17-methylandrosta-4,9(11)-dien-3-one <=> NAD+|NAD|Nicotinamideadenine dinucleotide|DPN|Diphosphopyridinenucleotide|Nadide| + 17beta-Hydroxy-17-methyl-5alpha-androst-9(11)-en-3-one

2217. R6469
   NADPH + H+ + 17beta-Hydroxy-17-methylandrosta-4,9(11)-dien-3-one <=> NADP+|NADP|Nicotinamideadenine dinucleotide phosphate|beta-Nicotinamideadenine dinucleotide phosphate|TPN|Triphosphopyridinenucleotide| + 17beta-Hydroxy-17-methyl-5alpha-androst-9(11)-en-3-one

2218. R9447
   Oxygen + 17beta-Hydroxy-17-methyl-5alpha-androst-9(11)-en-3-one <=> Hydrogen peroxide|H2O2|Oxydol| + 17beta-Hydroxy-17-methylandrosta-4,9(11)-dien-3-one

2219. R9253
   Oxygen + Methyltestosterone <=> Hydrogen peroxide|H2O2|Oxydol| + 17beta-Hydroxy-17-methylandrosta-4,9(11)-dien-3-one

2220. R11431
   NADH|DPNH|Reducednicotinamide adenine dinucleotide| + Oxygen + H+ + 17beta-Hydroxy-2alpha,17-dimethyl-4,9(11)-androstadien-3-one <=> H2O + NAD+|NAD|Nicotinamideadenine dinucleotide|DPN|Diphosphopyridinenucleotide|Nadide| + Formaldehyde + 17beta-Hydroxy-17-methylandrosta-4,9(11)-dien-3-one

2221. R17315
   NADPH + Oxygen + H+ + 17beta-Hydroxy-17-methylandrosta-4,9(11)-dien-3-one <=> H2O + NADP+|NADP|Nicotinamideadenine dinucleotide phosphate|beta-Nicotinamideadenine dinucleotide phosphate|TPN|Triphosphopyridinenucleotide| + 9beta,11beta-Epoxy-17beta-hydroxy-17-methylandrost-4-en-3-one

2222. R17486
   NADH|DPNH|Reducednicotinamide adenine dinucleotide| + Oxygen + H+ + 17beta-Hydroxy-17-methylandrosta-4,9(11)-dien-3-one <=> H2O + NAD+|NAD|Nicotinamideadenine dinucleotide|DPN|Diphosphopyridinenucleotide|Nadide| + 9beta,11beta-Epoxy-17beta-hydroxy-17-methylandrost-4-en-3-one

2223. R133586
   9beta,11beta-Epoxy-17beta-hydroxy-17-methylandrost-4-en-3-one <=> 17beta-Hydroxy-17-methylandrost-4-ene-3,11-dione

2224. R6000
   NADH|DPNH|Reducednicotinamide adenine dinucleotide| + H+ + 17beta-Hydroxy-17-methylandrost-4-ene-3,11-dione <=> NAD+|NAD|Nicotinamideadenine dinucleotide|DPN|Diphosphopyridinenucleotide|Nadide| + 17beta-Hydroxy-17-methyl-5alpha-androstane-3,11-dione

2225. R860
   NADPH + H+ + 17beta-Hydroxy-17-methyl-5alpha-androstane-3,11-dione <=> NADP+|NADP|Nicotinamideadenine dinucleotide phosphate|beta-Nicotinamideadenine dinucleotide phosphate|TPN|Triphosphopyridinenucleotide| + 11beta,17beta-Dihydroxy-17-methyl-5alpha-androstan-3-one

2226. R5999
   NADH|DPNH|Reducednicotinamide adenine dinucleotide| + H+ + 11alpha,17beta-Dihydroxy-17-methylandrost-4-en-3-one <=> NAD+|NAD|Nicotinamideadenine dinucleotide|DPN|Diphosphopyridinenucleotide|Nadide| + 11beta,17beta-Dihydroxy-17-methyl-5alpha-androstan-3-one

2227. R6462
   NADPH + H+ + 11alpha,17beta-Dihydroxy-17-methylandrost-4-en-3-one <=> NADP+|NADP|Nicotinamideadenine dinucleotide phosphate|beta-Nicotinamideadenine dinucleotide phosphate|TPN|Triphosphopyridinenucleotide| + 11beta,17beta-Dihydroxy-17-methyl-5alpha-androstan-3-one

2228. R9439
   Oxygen + 11beta,17beta-Dihydroxy-17-methyl-5alpha-androstan-3-one <=> Hydrogen peroxide|H2O2|Oxydol| + 11alpha,17beta-Dihydroxy-17-methylandrost-4-en-3-one

2229. R6424
   NADPH + H+ + 11alpha,17beta-Dihydroxy-17alpha-methylandrosta-1,4-dien-3-one <=> NADP+|NADP|Nicotinamideadenine dinucleotide phosphate|beta-Nicotinamideadenine dinucleotide phosphate|TPN|Triphosphopyridinenucleotide| + 11alpha,17beta-Dihydroxy-17-methylandrost-4-en-3-one

2230. R9398
   Oxygen + 11alpha,17beta-Dihydroxy-17-methylandrost-4-en-3-one <=> Hydrogen peroxide|H2O2|Oxydol| + 11alpha,17beta-Dihydroxy-17alpha-methylandrosta-1,4-dien-3-one

2231. R24288
   S-Adenosyl-L-methionine|S-Adenosylmethionine|AdoMet|SAM| + 11alpha,17beta-Dihydroxy-1,4-androstadien-3-one <=> S-Adenosyl-L-homocysteine|S-Adenosylhomocysteine| + 11alpha,17beta-Dihydroxy-17alpha-methylandrosta-1,4-dien-3-one

2232. R22566
   S-Adenosyl-L-methionine|S-Adenosylmethionine|AdoMet|SAM| + Digitalose <=> S-Adenosyl-L-homocysteine|S-Adenosylhomocysteine| + H+ + D-Mycinose

2233. R22567
   S-Adenosyl-L-methionine|S-Adenosylmethionine|AdoMet|SAM| + 2-O-alpha-L-Rhamnopyranosyl-D-glucopyranose <=> S-Adenosyl-L-homocysteine|S-Adenosylhomocysteine| + H+ + Methyl-2-alpha-L-fucopyranosyl-beta-D-galactoside

2234. R22568
   S-Adenosyl-L-methionine|S-Adenosylmethionine|AdoMet|SAM| + Mesaconitine <=> S-Adenosyl-L-homocysteine|S-Adenosylhomocysteine| + H+ + Aconitine

2235. R22569
   S-Adenosyl-L-methionine|S-Adenosylmethionine|AdoMet|SAM| + Lycaconitine <=> S-Adenosyl-L-homocysteine|S-Adenosylhomocysteine| + H+ + Methyllycaconitine

2236. R22570
   S-Adenosyl-L-methionine|S-Adenosylmethionine|AdoMet|SAM| + Zizyphine F <=> S-Adenosyl-L-homocysteine|S-Adenosylhomocysteine| + H+ + Zizyphine A

2237. R22571
   S-Adenosyl-L-methionine|S-Adenosylmethionine|AdoMet|SAM| + 1-Caffeoyl-beta-D-glucose <=> S-Adenosyl-L-homocysteine|S-Adenosylhomocysteine| + H+ + 1-O-Feruloyl-beta-D-glucose

2238. R2386
   NADH|DPNH|Reducednicotinamide adenine dinucleotide| + H+ + 1-O-Feruloyl-beta-D-glucose <=> NAD+|NAD|Nicotinamideadenine dinucleotide|DPN|Diphosphopyridinenucleotide|Nadide| + D-Glucose + Coniferyl aldehyde

2239. R315
   NADH|DPNH|Reducednicotinamide adenine dinucleotide| + H+ + Coniferyl aldehyde <=> NAD+|NAD|Nicotinamideadenine dinucleotide|DPN|Diphosphopyridinenucleotide|Nadide| + Coniferyl alcohol

2240. R84
   NADH|DPNH|Reducednicotinamide adenine dinucleotide| + H+ + 3beta-Hydroxy-17-oxoandrost-5-en-19-al acetate <=> NAD+|NAD|Nicotinamideadenine dinucleotide|DPN|Diphosphopyridinenucleotide|Nadide| + 3beta,19-Dihydroxyandrost-5-en-17-one 3-acetate

2241. R853
   NADPH + H+ + 3beta-Hydroxy-17-oxoandrost-5-en-19-al acetate <=> NADP+|NADP|Nicotinamideadenine dinucleotide phosphate|beta-Nicotinamideadenine dinucleotide phosphate|TPN|Triphosphopyridinenucleotide| + 3beta,19-Dihydroxyandrost-5-en-17-one 3-acetate

2242. R10411
   Hydrogen peroxide|H2O2|Oxydol| + 3beta,19-Dihydroxyandrost-5-en-17-one 3-acetate <=> 2 H2O + 3beta-Hydroxy-17-oxoandrost-5-en-19-al acetate

2243. R131130
   H2O + 19-Chloro-3beta-hydroxyandrost-5-en-17-one acetate <=> Cl- + 3beta,19-Dihydroxyandrost-5-en-17-one 3-acetate

2244. R12619
   NADH|DPNH|Reducednicotinamide adenine dinucleotide| + Oxygen + H+ + 1,2,4-Trichlorobenzene <=> NAD+|NAD|Nicotinamideadenine dinucleotide|DPN|Diphosphopyridinenucleotide|Nadide| + Cl- + 3,5-Dichlorocatechol

2245. R16811
   NADH|DPNH|Reducednicotinamide adenine dinucleotide| + Oxygen + H+ + 2,4-Dichlorophenol <=> H2O + NAD+|NAD|Nicotinamideadenine dinucleotide|DPN|Diphosphopyridinenucleotide|Nadide| + 3,5-Dichlorocatechol

2246. R17702
   NADPH + Oxygen + H+ + 2,4-Dichloroaniline <=> NADP+|NADP|Nicotinamideadenine dinucleotide phosphate|beta-Nicotinamideadenine dinucleotide phosphate|TPN|Triphosphopyridinenucleotide| + Ammonia + 3,5-Dichlorocatechol

2247. R17737
   NADP+|NADP|Nicotinamideadenine dinucleotide phosphate|beta-Nicotinamideadenine dinucleotide phosphate|TPN|Triphosphopyridinenucleotide| + Cl- + 3,5-Dichlorocatechol <=> NADPH + Oxygen + H+ + 1,2,4-Trichlorobenzene

2248. R12542
   NADPH + Oxygen + H+ + 1,2,4-Trichlorobenzene <=> NADP+|NADP|Nicotinamideadenine dinucleotide phosphate|beta-Nicotinamideadenine dinucleotide phosphate|TPN|Triphosphopyridinenucleotide| + 3,4,6-Trichloro-cis-1,2-dihydroxycyclohexa-3,5-diene

2249. R6398
   NADP+|NADP|Nicotinamideadenine dinucleotide phosphate|beta-Nicotinamideadenine dinucleotide phosphate|TPN|Triphosphopyridinenucleotide| + 3,4,6-Trichloro-cis-1,2-dihydroxycyclohexa-3,5-diene <=> NADPH + H+ + 3,4,6-Trichlorocatechol

2250. R14507
   NADPH + Oxygen + H+ + 2,4,5-Trichlorophenol <=> H2O + NADP+|NADP|Nicotinamideadenine dinucleotide phosphate|beta-Nicotinamideadenine dinucleotide phosphate|TPN|Triphosphopyridinenucleotide| + 3,4,6-Trichlorocatechol

2251. R15082
   NADH|DPNH|Reducednicotinamide adenine dinucleotide| + Oxygen + H+ + 2,4,5-Trichlorophenol <=> H2O + NAD+|NAD|Nicotinamideadenine dinucleotide|DPN|Diphosphopyridinenucleotide|Nadide| + 3,4,6-Trichlorocatechol

2252. R18522
   2 NADPH + Oxygen + H+ + 2,3,5,6-Tetrachlorophenol <=> H2O + 2 NADP+|NADP|Nicotinamideadenine dinucleotide phosphate|beta-Nicotinamideadenine dinucleotide phosphate|TPN|Triphosphopyridinenucleotide| + Cl- + 3,4,6-Trichlorocatechol

2253. R22266
   2 H+ + 3,4,6-Trichlorocatechol <=> Cl- + 3,5-Dichlorocatechol

2254. R17754
   2 NADPH + Oxygen + H+ + 2,4,6-Trichlorophenol <=> H2O + 2 NADP+|NADP|Nicotinamideadenine dinucleotide phosphate|beta-Nicotinamideadenine dinucleotide phosphate|TPN|Triphosphopyridinenucleotide| + Cl- + 3,5-Dichlorocatechol

2255. R19295
   2 NADPH + Oxygen + H+ + 3,5-Dichlorocatechol <=> H2O + 2 NADP+|NADP|Nicotinamideadenine dinucleotide phosphate|beta-Nicotinamideadenine dinucleotide phosphate|TPN|Triphosphopyridinenucleotide| + Cl- + 6-Chlorobenzene-1,2,4-triol

2256. R12637
   NADH|DPNH|Reducednicotinamide adenine dinucleotide| + Oxygen + H+ + 3,4-Dichlorophenol <=> NAD+|NAD|Nicotinamideadenine dinucleotide|DPN|Diphosphopyridinenucleotide|Nadide| + Cl- + 6-Chlorobenzene-1,2,4-triol

2257. R87
   NADH|DPNH|Reducednicotinamide adenine dinucleotide| + H+ + 17beta-Hydroxyandrost-4-ene-3,11-dione propionate <=> NAD+|NAD|Nicotinamideadenine dinucleotide|DPN|Diphosphopyridinenucleotide|Nadide| + 11beta,17beta-Dihydroxyandrost-4-en-3-one 17-propionate

2258. R856
   NADPH + H+ + 17beta-Hydroxyandrost-4-ene-3,11-dione propionate <=> NADP+|NADP|Nicotinamideadenine dinucleotide phosphate|beta-Nicotinamideadenine dinucleotide phosphate|TPN|Triphosphopyridinenucleotide| + 11beta,17beta-Dihydroxyandrost-4-en-3-one 17-propionate

2259. R13020
   NADPH + Oxygen + H+ + Testosterone propionate <=> H2O + NADP+|NADP|Nicotinamideadenine dinucleotide phosphate|beta-Nicotinamideadenine dinucleotide phosphate|TPN|Triphosphopyridinenucleotide| + 11beta,17beta-Dihydroxyandrost-4-en-3-one 17-propionate

2260. R15161
   NADH|DPNH|Reducednicotinamide adenine dinucleotide| + Oxygen + H+ + Testosterone propionate <=> H2O + NAD+|NAD|Nicotinamideadenine dinucleotide|DPN|Diphosphopyridinenucleotide|Nadide| + 11beta,17beta-Dihydroxyandrost-4-en-3-one 17-propionate

2261. R18508
   2 NADPH + Oxygen + H+ + 11beta,17beta-Dihydroxyandrost-4-en-3-one 17-propionate <=> H2O + 2 NADP+|NADP|Nicotinamideadenine dinucleotide phosphate|beta-Nicotinamideadenine dinucleotide phosphate|TPN|Triphosphopyridinenucleotide| + Propanoate + 11alpha,17beta-Dihydroxyandrost-4-en-3-one

2262. R11346
   NADH|DPNH|Reducednicotinamide adenine dinucleotide| + Oxygen + H+ + 11alpha,17beta-Dihydroxy-17-methylandrost-4-en-3-one <=> H2O + NAD+|NAD|Nicotinamideadenine dinucleotide|DPN|Diphosphopyridinenucleotide|Nadide| + Formaldehyde + 11alpha,17beta-Dihydroxyandrost-4-en-3-one

2263. R11439
   NADH|DPNH|Reducednicotinamide adenine dinucleotide| + Oxygen + H+ + 11beta,17beta-Dihydroxy-12alpha-methylandrost-4-en-3-one <=> H2O + NAD+|NAD|Nicotinamideadenine dinucleotide|DPN|Diphosphopyridinenucleotide|Nadide| + Formaldehyde + 11alpha,17beta-Dihydroxyandrost-4-en-3-one

2264. R14082
   NADPH + Oxygen + H+ + Testosterone <=> H2O + NADP+|NADP|Nicotinamideadenine dinucleotide phosphate|beta-Nicotinamideadenine dinucleotide phosphate|TPN|Triphosphopyridinenucleotide| + 11alpha,17beta-Dihydroxyandrost-4-en-3-one

2265. R16613
   NADH|DPNH|Reducednicotinamide adenine dinucleotide| + Oxygen + H+ + Testosterone <=> H2O + NAD+|NAD|Nicotinamideadenine dinucleotide|DPN|Diphosphopyridinenucleotide|Nadide| + 11alpha,17beta-Dihydroxyandrost-4-en-3-one

2266. R20405
   Oxygen + 2 H+ + Testosterone <=> H2O + 11alpha,17beta-Dihydroxyandrost-4-en-3-one

2267. R23043
   S-Adenosyl-L-methionine|S-Adenosylmethionine|AdoMet|SAM| + 11alpha,17beta-Dihydroxyandrost-4-en-3-one <=> S-Adenosyl-L-homocysteine|S-Adenosylhomocysteine| + H+ + 11beta,17beta-Dihydroxy-12alpha-methylandrost-4-en-3-one

2268. R24974
   S-Adenosyl-L-methionine|S-Adenosylmethionine|AdoMet|SAM| + 11alpha,17beta-Dihydroxyandrost-4-en-3-one <=> S-Adenosyl-L-homocysteine|S-Adenosylhomocysteine| + 11beta,17beta-Dihydroxy-12alpha-methylandrost-4-en-3-one

2269. R22572
   S-Adenosyl-L-methionine|S-Adenosylmethionine|AdoMet|SAM| + Chrysanthemin <=> S-Adenosyl-L-homocysteine|S-Adenosylhomocysteine| + H+ + Peonidin 3-O-glucoside

2270. R22573
   S-Adenosyl-L-methionine|S-Adenosylmethionine|AdoMet|SAM| + Norbixin <=> S-Adenosyl-L-homocysteine|S-Adenosylhomocysteine| + H+ + Bixin

2271. R22574
   S-Adenosyl-L-methionine|S-Adenosylmethionine|AdoMet|SAM| + 14-Deacetylnudicauline <=> S-Adenosyl-L-homocysteine|S-Adenosylhomocysteine| + H+ + Methyllycaconitine

2272. R22575
   S-Adenosyl-L-methionine|S-Adenosylmethionine|AdoMet|SAM| + Protodioscin <=> S-Adenosyl-L-homocysteine|S-Adenosylhomocysteine| + H+ + Methylprotodioscin

2273. R25684
   S-Adenosyl-L-homocysteine|S-Adenosylhomocysteine| + Methylprotodioscin <=> S-Adenosyl-L-methionine|S-Adenosylmethionine|AdoMet|SAM| + Protodioscin

2274. R7112
   NADH|DPNH|Reducednicotinamide adenine dinucleotide| + Ammonia + H+ + S-Adenosyl-4-methylthio-2-oxobutanoate <=> H2O + NAD+|NAD|Nicotinamideadenine dinucleotide|DPN|Diphosphopyridinenucleotide|Nadide| + S-Adenosyl-L-methionine|S-Adenosylmethionine|AdoMet|SAM|

2275. R7677
   NADPH + Ammonia + H+ + S-Adenosyl-4-methylthio-2-oxobutanoate <=> H2O + NADP+|NADP|Nicotinamideadenine dinucleotide phosphate|beta-Nicotinamideadenine dinucleotide phosphate|TPN|Triphosphopyridinenucleotide| + S-Adenosyl-L-methionine|S-Adenosylmethionine|AdoMet|SAM|

2276. R8549
   H2O + Oxygen + S-Adenosyl-L-methionine|S-Adenosylmethionine|AdoMet|SAM| <=> Ammonia + Hydrogen peroxide|H2O2|Oxydol| + S-Adenosyl-4-methylthio-2-oxobutanoate

2277. R5510
   H2O + Oxygen + 4-Oxo-1-(3-pyridyl)-1-butanone <=> Hydrogen peroxide|H2O2|Oxydol| + 3-Succinoylpyridine

2278. R171
   NADH|DPNH|Reducednicotinamide adenine dinucleotide| + H+ + 3-Succinoylpyridine <=> NAD+|NAD|Nicotinamideadenine dinucleotide|DPN|Diphosphopyridinenucleotide|Nadide| + gamma-Hydroxy-3-pyridinebutanoate

2279. R936
   NADPH + H+ + 3-Succinoylpyridine <=> NADP+|NADP|Nicotinamideadenine dinucleotide phosphate|beta-Nicotinamideadenine dinucleotide phosphate|TPN|Triphosphopyridinenucleotide| + gamma-Hydroxy-3-pyridinebutanoate

2280. R8498
   H2O + Oxygen + 1-(Methylnitrosoamino)-4-(3-pyridinyl)-1,4-butanediol <=> Hydrogen peroxide|H2O2|Oxydol| + N-Nitrosomethanamine + gamma-Hydroxy-3-pyridinebutanoate

2281. R6964
   H2O + NAD+|NAD|Nicotinamideadenine dinucleotide|DPN|Diphosphopyridinenucleotide|Nadide| + 4-(N-Nitrosomethylamino)-1-(3-pyridyl)-1-butanone <=> NADH|DPNH|Reducednicotinamide adenine dinucleotide| + H+ + 4-Oxo-1-(3-pyridyl)-1-butanone + N-Nitrosomethanamine

2282. R168
   NADH|DPNH|Reducednicotinamide adenine dinucleotide| + H+ + 4-Oxo-1-(3-pyridyl)-1-butanone <=> NAD+|NAD|Nicotinamideadenine dinucleotide|DPN|Diphosphopyridinenucleotide|Nadide| + 4-Hydroxy-1-(3-pyridinyl)-1-butanone

2283. R174
   NADH|DPNH|Reducednicotinamide adenine dinucleotide| + H+ + 4-Hydroxy-1-(3-pyridinyl)-1-butanone <=> NAD+|NAD|Nicotinamideadenine dinucleotide|DPN|Diphosphopyridinenucleotide|Nadide| + 1-(3-Pyridinyl)-1,4-butanediol

2284. R939
   NADPH + H+ + 4-Hydroxy-1-(3-pyridinyl)-1-butanone <=> NADP+|NADP|Nicotinamideadenine dinucleotide phosphate|beta-Nicotinamideadenine dinucleotide phosphate|TPN|Triphosphopyridinenucleotide| + 1-(3-Pyridinyl)-1,4-butanediol

2285. R10460
   Hydrogen peroxide|H2O2|Oxydol| + 1-(3-Pyridinyl)-1,4-butanediol <=> 2 H2O + 4-Hydroxy-1-(3-pyridinyl)-1-butanone

2286. R933
   NADPH + H+ + 4-Oxo-1-(3-pyridyl)-1-butanone <=> NADP+|NADP|Nicotinamideadenine dinucleotide phosphate|beta-Nicotinamideadenine dinucleotide phosphate|TPN|Triphosphopyridinenucleotide| + 4-Hydroxy-1-(3-pyridinyl)-1-butanone

2287. R7873
   NADP+|NADP|Nicotinamideadenine dinucleotide phosphate|beta-Nicotinamideadenine dinucleotide phosphate|TPN|Triphosphopyridinenucleotide| + 4-Methylaminobutyrate + 4-Hydroxy-1-(3-pyridinyl)-1-butanone <=> NADPH + H+ + 2-Oxobutanoate + Pseudooxynicotine

2288. R7194
   NADH|DPNH|Reducednicotinamide adenine dinucleotide| + Ammonia + H+ + 2-Oxobutanoate <=> H2O + NAD+|NAD|Nicotinamideadenine dinucleotide|DPN|Diphosphopyridinenucleotide|Nadide| + D-2-Aminobutyrate

2289. R6219
   NADH|DPNH|Reducednicotinamide adenine dinucleotide| + H+ + 2-Aminobut-2-enoate <=> NAD+|NAD|Nicotinamideadenine dinucleotide|DPN|Diphosphopyridinenucleotide|Nadide| + D-2-Aminobutyrate

2290. R6675
   NADPH + H+ + 2-Aminobut-2-enoate <=> NADP+|NADP|Nicotinamideadenine dinucleotide phosphate|beta-Nicotinamideadenine dinucleotide phosphate|TPN|Triphosphopyridinenucleotide| + D-2-Aminobutyrate

2291. R7755
   NADPH + Ammonia + H+ + 2-Oxobutanoate <=> H2O + NADP+|NADP|Nicotinamideadenine dinucleotide phosphate|beta-Nicotinamideadenine dinucleotide phosphate|TPN|Triphosphopyridinenucleotide| + D-2-Aminobutyrate

2292. R8728
   H2O + Oxygen + D-2-Aminobutyrate <=> Ammonia + Hydrogen peroxide|H2O2|Oxydol| + 2-Oxobutanoate

2293. R7870
   NADP+|NADP|Nicotinamideadenine dinucleotide phosphate|beta-Nicotinamideadenine dinucleotide phosphate|TPN|Triphosphopyridinenucleotide| + 4-Hydroxybutanoic acid <=> NADPH + H+ + 2-Oxobutanoate

2294. R7871
   NADP+|NADP|Nicotinamideadenine dinucleotide phosphate|beta-Nicotinamideadenine dinucleotide phosphate|TPN|Triphosphopyridinenucleotide| + (R)-2-Hydroxyglutarate + 4-(L-gamma-Glutamylamino)butanoate <=> NADPH + H+ + 2-Oxobutanoate + (5-L-Glutamyl)-L-glutamate

2295. R7874
   NADP+|NADP|Nicotinamideadenine dinucleotide phosphate|beta-Nicotinamideadenine dinucleotide phosphate|TPN|Triphosphopyridinenucleotide| + L-Glutamate + 4-Methylaminobutyrate <=> NADPH + H+ + 2-Oxobutanoate + N5-Methyl-L-glutamine

2296. R7875
   NADP+|NADP|Nicotinamideadenine dinucleotide phosphate|beta-Nicotinamideadenine dinucleotide phosphate|TPN|Triphosphopyridinenucleotide| + 2-Oxoglutarate + 4-Methylaminobutyrate <=> NADPH + H+ + 2-Oxobutanoate + N-Methyl-2-oxoglutaramate

2297. R7876
   NADP+|NADP|Nicotinamideadenine dinucleotide phosphate|beta-Nicotinamideadenine dinucleotide phosphate|TPN|Triphosphopyridinenucleotide| + Protein glutamate + 4-Methylaminobutyrate <=> NADPH + H+ + 2-Oxobutanoate + Protein N5-methyl-L-glutamine

2298. R7877
   NADP+|NADP|Nicotinamideadenine dinucleotide phosphate|beta-Nicotinamideadenine dinucleotide phosphate|TPN|Triphosphopyridinenucleotide| + Hexanoic acid + 4-Methylaminobutyrate <=> NADPH + H+ + 2-Oxobutanoate + N-Methylhexanamide

2299. R7878
   NADP+|NADP|Nicotinamideadenine dinucleotide phosphate|beta-Nicotinamideadenine dinucleotide phosphate|TPN|Triphosphopyridinenucleotide| + (R)-2-Hydroxyglutarate + 4-Methylaminobutyrate <=> NADPH + H+ + 2-Oxobutanoate + N-Methyl-L-glutamate

2300. R7960
   NADP+|NADP|Nicotinamideadenine dinucleotide phosphate|beta-Nicotinamideadenine dinucleotide phosphate|TPN|Triphosphopyridinenucleotide| + 4-Aminobutanoate + 2'-Deoxymugineic acid <=> NADPH + H+ + 2-Oxobutanoate + Nicotianamine

2301. R7961
   NADP+|NADP|Nicotinamideadenine dinucleotide phosphate|beta-Nicotinamideadenine dinucleotide phosphate|TPN|Triphosphopyridinenucleotide| + 4-Aminobutanoate + 4-Guanidino-1-butanol <=> NADPH + H+ + 2-Oxobutanoate + Agmatine

2302. R7962
   NADP+|NADP|Nicotinamideadenine dinucleotide phosphate|beta-Nicotinamideadenine dinucleotide phosphate|TPN|Triphosphopyridinenucleotide| + Biotin + 4-Aminobutanoate <=> NADPH + H+ + 2-Oxobutanoate + Biotin amide

2303. R7963
   NADP+|NADP|Nicotinamideadenine dinucleotide phosphate|beta-Nicotinamideadenine dinucleotide phosphate|TPN|Triphosphopyridinenucleotide| + L-Glutamate + 4-Aminobutanoate <=> NADPH + L-Glutamine + H+ + 2-Oxobutanoate

2304. R7964
   NADP+|NADP|Nicotinamideadenine dinucleotide phosphate|beta-Nicotinamideadenine dinucleotide phosphate|TPN|Triphosphopyridinenucleotide| + 2-Oxoglutarate + 4-Aminobutanoate <=> NADPH + H+ + 2-Oxobutanoate + 2-Oxoglutaramate

2305. R7965
   NADP+|NADP|Nicotinamideadenine dinucleotide phosphate|beta-Nicotinamideadenine dinucleotide phosphate|TPN|Triphosphopyridinenucleotide| + 4-Aminobutanoate + Dihydrolipoate <=> NADPH + H+ + 2-Oxobutanoate + Dihydrolipoamide

2306. R7966
   NADP+|NADP|Nicotinamideadenine dinucleotide phosphate|beta-Nicotinamideadenine dinucleotide phosphate|TPN|Triphosphopyridinenucleotide| + beta-Alanine + 4-Aminobutanoate <=> NADPH + H+ + 2-Oxobutanoate + beta-Alaninamide

2307. R7967
   NADP+|NADP|Nicotinamideadenine dinucleotide phosphate|beta-Nicotinamideadenine dinucleotide phosphate|TPN|Triphosphopyridinenucleotide| + 4-Aminobutanoate + 5-Aminopentanoate <=> NADPH + H+ + 2-Oxobutanoate + 5-Aminopentanamide

2308. R7968
   NADP+|NADP|Nicotinamideadenine dinucleotide phosphate|beta-Nicotinamideadenine dinucleotide phosphate|TPN|Triphosphopyridinenucleotide| + 4-Aminobutanoate + Protein glutamate <=> NADPH + H+ + 2-Oxobutanoate + Protein glutamine

2309. R7969
   NADP+|NADP|Nicotinamideadenine dinucleotide phosphate|beta-Nicotinamideadenine dinucleotide phosphate|TPN|Triphosphopyridinenucleotide| + 4-Aminobutanoate + Pentanoate <=> NADPH + H+ + 2-Oxobutanoate + Pentanamide

2310. R7970
   NADP+|NADP|Nicotinamideadenine dinucleotide phosphate|beta-Nicotinamideadenine dinucleotide phosphate|TPN|Triphosphopyridinenucleotide| + 4-Aminobutanoate + (9Z)-Octadecenoic acid <=> NADPH + H+ + 2-Oxobutanoate + Oleamide

2311. R7971
   NADP+|NADP|Nicotinamideadenine dinucleotide phosphate|beta-Nicotinamideadenine dinucleotide phosphate|TPN|Triphosphopyridinenucleotide| + 4-Aminobutanoate + Lipoate <=> NADPH + H+ + 2-Oxobutanoate + Lipoamide

2312. R7972
   NADP+|NADP|Nicotinamideadenine dinucleotide phosphate|beta-Nicotinamideadenine dinucleotide phosphate|TPN|Triphosphopyridinenucleotide| + 4-Aminobutanoate + 1-Octanol <=> NADPH + H+ + 2-Oxobutanoate + Octylamine

2313. R7973
   NADP+|NADP|Nicotinamideadenine dinucleotide phosphate|beta-Nicotinamideadenine dinucleotide phosphate|TPN|Triphosphopyridinenucleotide| + 4-Aminobutanoate + Cyclohexanol <=> NADPH + H+ + 2-Oxobutanoate + Cyclohexylamine

2314. R7974
   NADP+|NADP|Nicotinamideadenine dinucleotide phosphate|beta-Nicotinamideadenine dinucleotide phosphate|TPN|Triphosphopyridinenucleotide| + 4-Aminobutanoate + 4-Guanidinobutanoate <=> NADPH + H+ + 2-Oxobutanoate + 4-Guanidinobutanamide

2315. R7975
   NADP+|NADP|Nicotinamideadenine dinucleotide phosphate|beta-Nicotinamideadenine dinucleotide phosphate|TPN|Triphosphopyridinenucleotide| + 4-Aminobutanoate + (R)-2-Hydroxyglutarate <=> NADPH + L-Glutamate + H+ + 2-Oxobutanoate

2316. R7976
   NADP+|NADP|Nicotinamideadenine dinucleotide phosphate|beta-Nicotinamideadenine dinucleotide phosphate|TPN|Triphosphopyridinenucleotide| + 4-Aminobutanoate + Octadecanoic acid <=> NADPH + H+ + 2-Oxobutanoate + Octadecanamide

2317. R7977
   NADP+|NADP|Nicotinamideadenine dinucleotide phosphate|beta-Nicotinamideadenine dinucleotide phosphate|TPN|Triphosphopyridinenucleotide| + 4-Aminobutanoate + 2-Hydroxyadipate <=> NADPH + H+ + 2-Oxobutanoate + L-2-Aminoadipate

2318. R7978
   NADP+|NADP|Nicotinamideadenine dinucleotide phosphate|beta-Nicotinamideadenine dinucleotide phosphate|TPN|Triphosphopyridinenucleotide| + 4-Aminobutanoate + Dodecanoic acid <=> NADPH + H+ + 2-Oxobutanoate + Dodecanamide

2319. R7900
   NADP+|NADP|Nicotinamideadenine dinucleotide phosphate|beta-Nicotinamideadenine dinucleotide phosphate|TPN|Triphosphopyridinenucleotide| + Dodecanoic acid + Isoglutamine <=> NADPH + H+ + 2-Oxoglutaramate + Dodecanamide

2320. R7943
   NADP+|NADP|Nicotinamideadenine dinucleotide phosphate|beta-Nicotinamideadenine dinucleotide phosphate|TPN|Triphosphopyridinenucleotide| + Dodecanoic acid + N1-(3-Aminopropyl)agmatine <=> NADPH + H+ + Propanoylagmatine + Dodecanamide

2321. R8009
   NADP+|NADP|Nicotinamideadenine dinucleotide phosphate|beta-Nicotinamideadenine dinucleotide phosphate|TPN|Triphosphopyridinenucleotide| + L-Ornithine + Dodecanoic acid <=> NADPH + H+ + 5-Aminolevulinate + Dodecanamide

2322. R8039
   NADP+|NADP|Nicotinamideadenine dinucleotide phosphate|beta-Nicotinamideadenine dinucleotide phosphate|TPN|Triphosphopyridinenucleotide| + L-Glutamate + Dodecanoic acid <=> NADPH + 2-Oxoglutarate + H+ + Dodecanamide

2323. R8070
   NADP+|NADP|Nicotinamideadenine dinucleotide phosphate|beta-Nicotinamideadenine dinucleotide phosphate|TPN|Triphosphopyridinenucleotide| + L-Glutamine + Dodecanoic acid <=> NADPH + H+ + 4-Oxoglutaramate + Dodecanamide

2324. R8108
   NADP+|NADP|Nicotinamideadenine dinucleotide phosphate|beta-Nicotinamideadenine dinucleotide phosphate|TPN|Triphosphopyridinenucleotide| + L-Homoserine + Dodecanoic acid <=> NADPH + Succinate + H+ + Dodecanamide

2325. R8139
   NADP+|NADP|Nicotinamideadenine dinucleotide phosphate|beta-Nicotinamideadenine dinucleotide phosphate|TPN|Triphosphopyridinenucleotide| + 5-Aminopentanoate + Dodecanoic acid <=> NADPH + H+ + 3-Oxopentanoic acid + Dodecanamide

2326. R8177
   NADP+|NADP|Nicotinamideadenine dinucleotide phosphate|beta-Nicotinamideadenine dinucleotide phosphate|TPN|Triphosphopyridinenucleotide| + L-Glutamate 5-semialdehyde + Dodecanoic acid <=> NADPH + H+ + 4,5-Dioxopentanoate + Dodecanamide

2327. R8207
   NADP+|NADP|Nicotinamideadenine dinucleotide phosphate|beta-Nicotinamideadenine dinucleotide phosphate|TPN|Triphosphopyridinenucleotide| + L-2-Aminoadipate + Dodecanoic acid <=> NADPH + H+ + 3-Oxoadipate + Dodecanamide

2328. R8270
   NADP+|NADP|Nicotinamideadenine dinucleotide phosphate|beta-Nicotinamideadenine dinucleotide phosphate|TPN|Triphosphopyridinenucleotide| + Octylamine + Dodecanoic acid <=> NADPH + H+ + Dodecanamide + 3-Octanone

2329. R8320
   NADP+|NADP|Nicotinamideadenine dinucleotide phosphate|beta-Nicotinamideadenine dinucleotide phosphate|TPN|Triphosphopyridinenucleotide| + Dodecanoic acid + (S)-4-Amino-5-oxopentanoate <=> NADPH + H+ + 2,5-Dioxopentanoate + Dodecanamide

2330. R8332
   NADPH + H+ + Octadecanamide + Decanoyl acetaldehyde <=> NADP+|NADP|Nicotinamideadenine dinucleotide phosphate|beta-Nicotinamideadenine dinucleotide phosphate|TPN|Triphosphopyridinenucleotide| + Octadecanoic acid + Dodecanamide

2331. R8333
   NADPH + H+ + 17beta-Amino-5alpha-androstan-11beta-ol + Decanoyl acetaldehyde <=> NADP+|NADP|Nicotinamideadenine dinucleotide phosphate|beta-Nicotinamideadenine dinucleotide phosphate|TPN|Triphosphopyridinenucleotide| + Dodecanamide + 5alpha-Androstane-11beta,17beta-diol

2332. R8334
   NADPH + H+ + Decanoyl acetaldehyde + dTDP-4-amino-2,3,4,6-tetradeoxy-D-glucose <=> NADP+|NADP|Nicotinamideadenine dinucleotide phosphate|beta-Nicotinamideadenine dinucleotide phosphate|TPN|Triphosphopyridinenucleotide| + dTDP-beta-L-rhodinose + Dodecanamide

2333. R7953
   NADP+|NADP|Nicotinamideadenine dinucleotide phosphate|beta-Nicotinamideadenine dinucleotide phosphate|TPN|Triphosphopyridinenucleotide| + dTDP-beta-L-rhodinose + N1-(3-Aminopropyl)agmatine <=> NADPH + H+ + Propanoylagmatine + dTDP-4-amino-2,3,4,6-tetradeoxy-D-glucose

2334. R7988
   NADP+|NADP|Nicotinamideadenine dinucleotide phosphate|beta-Nicotinamideadenine dinucleotide phosphate|TPN|Triphosphopyridinenucleotide| + 4-Aminobutanoate + dTDP-beta-L-rhodinose <=> NADPH + H+ + 2-Oxobutanoate + dTDP-4-amino-2,3,4,6-tetradeoxy-D-glucose

2335. R7979
   NADP+|NADP|Nicotinamideadenine dinucleotide phosphate|beta-Nicotinamideadenine dinucleotide phosphate|TPN|Triphosphopyridinenucleotide| + 4-Aminobutanoate + 5-Hydroxypentanoate <=> NADPH + H+ + 2-Oxobutanoate + 5-Aminopentanoate

2336. R7980
   NADP+|NADP|Nicotinamideadenine dinucleotide phosphate|beta-Nicotinamideadenine dinucleotide phosphate|TPN|Triphosphopyridinenucleotide| + 4-Aminobutanoate + L-Glutamyl-tRNA(Glu) <=> NADPH + H+ + 2-Oxobutanoate + Glutaminyl-tRNA